One subsystem of Rhodosporidium toruloides-GEM_v1.3.0 (ranaabarghout/kinGEMs), a genome-scale metabolic model of Rhodotorula toruloides NP11: 1567 reactions and 129 genes (part 8 of 8).
The model file names no subsystems; reactions are grouped by the subsystem or pathway that their identifiers have in BiGG, VMH, KEGG or MetaCyc, so a group may be only a fragment of its pathway.

1402. phosphatidate (1-16:0, 2-18:2) transport, ER membrane-vacuolar membrane
   phosphatidate (1-16:0, 2-18:2) [endoplasmic reticulum membrane] => phosphatidate (1-16:0, 2-18:2) [vacuolar membrane]

1403. t_0713_reverse
   phosphatidate (1-16:0, 2-18:2) [vacuolar membrane] => phosphatidate (1-16:0, 2-18:2) [endoplasmic reticulum membrane]

1404. phosphatidate (1-16:0, 2-18:2) transport, ER membrane-lipid particle
   phosphatidate (1-16:0, 2-18:2) [endoplasmic reticulum membrane] => phosphatidate (1-16:0, 2-18:2) [lipid particle]

1405. t_0719_reverse
   phosphatidate (1-16:0, 2-18:2) [lipid particle] => phosphatidate (1-16:0, 2-18:2) [endoplasmic reticulum membrane]

1406. phosphatidate (1-16:0, 2-18:3) transport, ER membrane-cell envelope
   phosphatidate (1-16:0, 2-18:3) [endoplasmic reticulum membrane] => phosphatidate (1-16:0, 2-18:3) [cell envelope]

1407. t_0696_reverse
   phosphatidate (1-16:0, 2-18:3) [cell envelope] => phosphatidate (1-16:0, 2-18:3) [endoplasmic reticulum membrane]

1408. phosphatidate (1-16:0, 2-18:3) transport, ER membrane-Golgi membrane
   phosphatidate (1-16:0, 2-18:3) [endoplasmic reticulum membrane] => phosphatidate (1-16:0, 2-18:3) [Golgi membrane]

1409. t_0702_reverse
   phosphatidate (1-16:0, 2-18:3) [Golgi membrane] => phosphatidate (1-16:0, 2-18:3) [endoplasmic reticulum membrane]

1410. phosphatidate (1-16:0, 2-18:3) transport, ER membrane-mitochondrial membrane
   phosphatidate (1-16:0, 2-18:3) [endoplasmic reticulum membrane] => phosphatidate (1-16:0, 2-18:3) [mitochondrial membrane]

1411. t_0708_reverse
   phosphatidate (1-16:0, 2-18:3) [mitochondrial membrane] => phosphatidate (1-16:0, 2-18:3) [endoplasmic reticulum membrane]

1412. phosphatidate (1-16:0, 2-18:3) transport, ER membrane-vacuolar membrane
   phosphatidate (1-16:0, 2-18:3) [endoplasmic reticulum membrane] => phosphatidate (1-16:0, 2-18:3) [vacuolar membrane]

1413. t_0714_reverse
   phosphatidate (1-16:0, 2-18:3) [vacuolar membrane] => phosphatidate (1-16:0, 2-18:3) [endoplasmic reticulum membrane]

1414. phosphatidate (1-16:0, 2-18:3) transport, ER membrane-lipid particle
   phosphatidate (1-16:0, 2-18:3) [endoplasmic reticulum membrane] => phosphatidate (1-16:0, 2-18:3) [lipid particle]

1415. t_0720_reverse
   phosphatidate (1-16:0, 2-18:3) [lipid particle] => phosphatidate (1-16:0, 2-18:3) [endoplasmic reticulum membrane]

1416. phosphatidate (1-18:0, 2-18:2) transport, ER membrane-cell envelope
   phosphatidate (1-18:0, 2-18:2) [endoplasmic reticulum membrane] => phosphatidate (1-18:0, 2-18:2) [cell envelope]

1417. t_0698_reverse
   phosphatidate (1-18:0, 2-18:2) [cell envelope] => phosphatidate (1-18:0, 2-18:2) [endoplasmic reticulum membrane]

1418. phosphatidate (1-18:0, 2-18:2) transport, ER membrane-Golgi membrane
   phosphatidate (1-18:0, 2-18:2) [endoplasmic reticulum membrane] => phosphatidate (1-18:0, 2-18:2) [Golgi membrane]

1419. t_0704_reverse
   phosphatidate (1-18:0, 2-18:2) [Golgi membrane] => phosphatidate (1-18:0, 2-18:2) [endoplasmic reticulum membrane]

1420. phosphatidate (1-18:0, 2-18:2) transport, ER membrane-mitochondrial membrane
   phosphatidate (1-18:0, 2-18:2) [endoplasmic reticulum membrane] => phosphatidate (1-18:0, 2-18:2) [mitochondrial membrane]

1421. t_0710_reverse
   phosphatidate (1-18:0, 2-18:2) [mitochondrial membrane] => phosphatidate (1-18:0, 2-18:2) [endoplasmic reticulum membrane]

1422. phosphatidate (1-18:0, 2-18:2) transport, ER membrane-vacuolar membrane
   phosphatidate (1-18:0, 2-18:2) [endoplasmic reticulum membrane] => phosphatidate (1-18:0, 2-18:2) [vacuolar membrane]

1423. t_0716_reverse
   phosphatidate (1-18:0, 2-18:2) [vacuolar membrane] => phosphatidate (1-18:0, 2-18:2) [endoplasmic reticulum membrane]

1424. phosphatidate (1-18:0, 2-18:2) transport, ER membrane-lipid particle
   phosphatidate (1-18:0, 2-18:2) [endoplasmic reticulum membrane] => phosphatidate (1-18:0, 2-18:2) [lipid particle]

1425. t_0722_reverse
   phosphatidate (1-18:0, 2-18:2) [lipid particle] => phosphatidate (1-18:0, 2-18:2) [endoplasmic reticulum membrane]

1426. phosphatidate (1-18:0, 2-18:3) transport, ER membrane-cell envelope
   phosphatidate (1-18:0, 2-18:3) [endoplasmic reticulum membrane] => phosphatidate (1-18:0, 2-18:3) [cell envelope]

1427. t_0699_reverse
   phosphatidate (1-18:0, 2-18:3) [cell envelope] => phosphatidate (1-18:0, 2-18:3) [endoplasmic reticulum membrane]

1428. phosphatidate (1-18:0, 2-18:3) transport, ER membrane-Golgi membrane
   phosphatidate (1-18:0, 2-18:3) [endoplasmic reticulum membrane] => phosphatidate (1-18:0, 2-18:3) [Golgi membrane]

1429. t_0705_reverse
   phosphatidate (1-18:0, 2-18:3) [Golgi membrane] => phosphatidate (1-18:0, 2-18:3) [endoplasmic reticulum membrane]

1430. phosphatidate (1-18:0, 2-18:3) transport, ER membrane-mitochondrial membrane
   phosphatidate (1-18:0, 2-18:3) [endoplasmic reticulum membrane] => phosphatidate (1-18:0, 2-18:3) [mitochondrial membrane]

1431. t_0711_reverse
   phosphatidate (1-18:0, 2-18:3) [mitochondrial membrane] => phosphatidate (1-18:0, 2-18:3) [endoplasmic reticulum membrane]

1432. phosphatidate (1-18:0, 2-18:3) transport, ER membrane-vacuolar membrane
   phosphatidate (1-18:0, 2-18:3) [endoplasmic reticulum membrane] => phosphatidate (1-18:0, 2-18:3) [vacuolar membrane]

1433. t_0717_reverse
   phosphatidate (1-18:0, 2-18:3) [vacuolar membrane] => phosphatidate (1-18:0, 2-18:3) [endoplasmic reticulum membrane]

1434. phosphatidate (1-18:0, 2-18:3) transport, ER membrane-lipid particle
   phosphatidate (1-18:0, 2-18:3) [endoplasmic reticulum membrane] => phosphatidate (1-18:0, 2-18:3) [lipid particle]

1435. t_0723_reverse
   phosphatidate (1-18:0, 2-18:3) [lipid particle] => phosphatidate (1-18:0, 2-18:3) [endoplasmic reticulum membrane]

1436. phosphatidylcholine (1-16:0, 2-18:2) transport, ER membrane-cell envelope
   phosphatidylcholine (1-16:0, 2-18:2) [endoplasmic reticulum membrane] => phosphatidylcholine (1-16:0, 2-18:2) [cell envelope]

1437. t_0725_reverse
   phosphatidylcholine (1-16:0, 2-18:2) [cell envelope] => phosphatidylcholine (1-16:0, 2-18:2) [endoplasmic reticulum membrane]

1438. phosphatidylcholine (1-16:0, 2-18:2) transport, ER membrane-lipid particle
   phosphatidylcholine (1-16:0, 2-18:2) [endoplasmic reticulum membrane] => phosphatidylcholine (1-16:0, 2-18:2) [lipid particle]

1439. t_0731_reverse
   phosphatidylcholine (1-16:0, 2-18:2) [lipid particle] => phosphatidylcholine (1-16:0, 2-18:2) [endoplasmic reticulum membrane]

1440. phosphatidylcholine (1-16:0, 2-18:2) transport, ER membrane-mitochondrial membrane
   phosphatidylcholine (1-16:0, 2-18:2) [endoplasmic reticulum membrane] => phosphatidylcholine (1-16:0, 2-18:2) [mitochondrial membrane]

1441. t_0737_reverse
   phosphatidylcholine (1-16:0, 2-18:2) [mitochondrial membrane] => phosphatidylcholine (1-16:0, 2-18:2) [endoplasmic reticulum membrane]

1442. phosphatidylcholine (1-16:0, 2-18:2) [endoplasmic reticulum membrane] SLIME rxn
   phosphatidylcholine (1-16:0, 2-18:2) [endoplasmic reticulum membrane] => 0.28044 C18:2 chain [cytoplasm] + 0.74205 phosphatidylcholine backbone [cytoplasm] + 0.25642 C16:0 chain [cytoplasm]

1443. phosphatidylcholine (1-16:0, 2-18:3) transport, ER membrane-cell envelope
   phosphatidylcholine (1-16:0, 2-18:3) [endoplasmic reticulum membrane] => phosphatidylcholine (1-16:0, 2-18:3) [cell envelope]

1444. t_0726_reverse
   phosphatidylcholine (1-16:0, 2-18:3) [cell envelope] => phosphatidylcholine (1-16:0, 2-18:3) [endoplasmic reticulum membrane]

1445. phosphatidylcholine (1-16:0, 2-18:3) transport, ER membrane-lipid particle
   phosphatidylcholine (1-16:0, 2-18:3) [endoplasmic reticulum membrane] => phosphatidylcholine (1-16:0, 2-18:3) [lipid particle]

1446. t_0732_reverse
   phosphatidylcholine (1-16:0, 2-18:3) [lipid particle] => phosphatidylcholine (1-16:0, 2-18:3) [endoplasmic reticulum membrane]

1447. phosphatidylcholine (1-16:0, 2-18:3) transport, ER membrane-mitochondrial membrane
   phosphatidylcholine (1-16:0, 2-18:3) [endoplasmic reticulum membrane] => phosphatidylcholine (1-16:0, 2-18:3) [mitochondrial membrane]

1448. t_0738_reverse
   phosphatidylcholine (1-16:0, 2-18:3) [mitochondrial membrane] => phosphatidylcholine (1-16:0, 2-18:3) [endoplasmic reticulum membrane]

1449. phosphatidylcholine (1-16:0, 2-18:3) [endoplasmic reticulum membrane] SLIME rxn
   phosphatidylcholine (1-16:0, 2-18:3) [endoplasmic reticulum membrane] => 0.27843 C18:3 chain [cytoplasm] + 0.74004 phosphatidylcholine backbone [cytoplasm] + 0.25642 C16:0 chain [cytoplasm]

1450. phosphatidylcholine (1-18:0, 2-18:2) transport, ER membrane-cell envelope
   phosphatidylcholine (1-18:0, 2-18:2) [endoplasmic reticulum membrane] => phosphatidylcholine (1-18:0, 2-18:2) [cell envelope]

1451. t_0728_reverse
   phosphatidylcholine (1-18:0, 2-18:2) [cell envelope] => phosphatidylcholine (1-18:0, 2-18:2) [endoplasmic reticulum membrane]

1452. phosphatidylcholine (1-18:0, 2-18:2) transport, ER membrane-lipid particle
   phosphatidylcholine (1-18:0, 2-18:2) [endoplasmic reticulum membrane] => phosphatidylcholine (1-18:0, 2-18:2) [lipid particle]

1453. t_0734_reverse
   phosphatidylcholine (1-18:0, 2-18:2) [lipid particle] => phosphatidylcholine (1-18:0, 2-18:2) [endoplasmic reticulum membrane]

1454. phosphatidylcholine (1-18:0, 2-18:2) transport, ER membrane-mitochondrial membrane
   phosphatidylcholine (1-18:0, 2-18:2) [endoplasmic reticulum membrane] => phosphatidylcholine (1-18:0, 2-18:2) [mitochondrial membrane]

1455. t_0740_reverse
   phosphatidylcholine (1-18:0, 2-18:2) [mitochondrial membrane] => phosphatidylcholine (1-18:0, 2-18:2) [endoplasmic reticulum membrane]

1456. phosphatidylcholine (1-18:0, 2-18:2) [endoplasmic reticulum membrane] SLIME rxn
   phosphatidylcholine (1-18:0, 2-18:2) [endoplasmic reticulum membrane] => 0.28044 C18:2 chain [cytoplasm] + 0.77011 phosphatidylcholine backbone [cytoplasm] + 0.28448 C18:0 chain [cytoplasm]

1457. phosphatidylcholine (1-18:0, 2-18:3) transport, ER membrane-cell envelope
   phosphatidylcholine (1-18:0, 2-18:3) [endoplasmic reticulum membrane] => phosphatidylcholine (1-18:0, 2-18:3) [cell envelope]

1458. t_0729_reverse
   phosphatidylcholine (1-18:0, 2-18:3) [cell envelope] => phosphatidylcholine (1-18:0, 2-18:3) [endoplasmic reticulum membrane]

1459. phosphatidylcholine (1-18:0, 2-18:3) transport, ER membrane-lipid particle
   phosphatidylcholine (1-18:0, 2-18:3) [endoplasmic reticulum membrane] => phosphatidylcholine (1-18:0, 2-18:3) [lipid particle]

1460. t_0735_reverse
   phosphatidylcholine (1-18:0, 2-18:3) [lipid particle] => phosphatidylcholine (1-18:0, 2-18:3) [endoplasmic reticulum membrane]

1461. phosphatidylcholine (1-18:0, 2-18:3) transport, ER membrane-mitochondrial membrane
   phosphatidylcholine (1-18:0, 2-18:3) [endoplasmic reticulum membrane] => phosphatidylcholine (1-18:0, 2-18:3) [mitochondrial membrane]

1462. t_0741_reverse
   phosphatidylcholine (1-18:0, 2-18:3) [mitochondrial membrane] => phosphatidylcholine (1-18:0, 2-18:3) [endoplasmic reticulum membrane]

1463. phosphatidylcholine (1-18:0, 2-18:3) [endoplasmic reticulum membrane] SLIME rxn
   phosphatidylcholine (1-18:0, 2-18:3) [endoplasmic reticulum membrane] => 0.27843 C18:3 chain [cytoplasm] + 0.7681 phosphatidylcholine backbone [cytoplasm] + 0.28448 C18:0 chain [cytoplasm]

1464. phosphatidylethanolamine (1-16:0, 2-18:2) transport, ER membrane-cell envelope
   phosphatidylethanolamine (1-16:0, 2-18:2) [endoplasmic reticulum membrane] => phosphatidylethanolamine (1-16:0, 2-18:2) [cell envelope]

1465. t_0743_reverse
   phosphatidylethanolamine (1-16:0, 2-18:2) [cell envelope] => phosphatidylethanolamine (1-16:0, 2-18:2) [endoplasmic reticulum membrane]

1466. phosphatidylethanolamine (1-16:0, 2-18:2) transport, ER membrane-lipid particle
   phosphatidylethanolamine (1-16:0, 2-18:2) [endoplasmic reticulum membrane] => phosphatidylethanolamine (1-16:0, 2-18:2) [lipid particle]

1467. t_0749_reverse
   phosphatidylethanolamine (1-16:0, 2-18:2) [lipid particle] => phosphatidylethanolamine (1-16:0, 2-18:2) [endoplasmic reticulum membrane]

1468. phosphatidylethanolamine (1-16:0, 2-18:2) transport, ER membrane-mitochondrial membrane
   phosphatidylethanolamine (1-16:0, 2-18:2) [endoplasmic reticulum membrane] => phosphatidylethanolamine (1-16:0, 2-18:2) [mitochondrial membrane]

1469. t_0755_reverse
   phosphatidylethanolamine (1-16:0, 2-18:2) [mitochondrial membrane] => phosphatidylethanolamine (1-16:0, 2-18:2) [endoplasmic reticulum membrane]

1470. phosphatidylethanolamine (1-16:0, 2-18:2) transport, ER membrane-vacuolar membrane
   phosphatidylethanolamine (1-16:0, 2-18:2) [endoplasmic reticulum membrane] => phosphatidylethanolamine (1-16:0, 2-18:2) [vacuolar membrane]

1471. t_0761_reverse
   phosphatidylethanolamine (1-16:0, 2-18:2) [vacuolar membrane] => phosphatidylethanolamine (1-16:0, 2-18:2) [endoplasmic reticulum membrane]

1472. phosphatidylethanolamine (1-16:0, 2-18:2) [endoplasmic reticulum membrane] SLIME rxn
   phosphatidylethanolamine (1-16:0, 2-18:2) [endoplasmic reticulum membrane] => 0.28044 C18:2 chain [cytoplasm] + 0.71597 phosphatidylethanolamine backbone [cytoplasm] + 0.25642 C16:0 chain [cytoplasm]

1473. phosphatidylethanolamine (1-16:0, 2-18:3) transport, ER membrane-cell envelope
   phosphatidylethanolamine (1-16:0, 2-18:3) [endoplasmic reticulum membrane] => phosphatidylethanolamine (1-16:0, 2-18:3) [cell envelope]

1474. t_0744_reverse
   phosphatidylethanolamine (1-16:0, 2-18:3) [cell envelope] => phosphatidylethanolamine (1-16:0, 2-18:3) [endoplasmic reticulum membrane]

1475. phosphatidylethanolamine (1-16:0, 2-18:3) transport, ER membrane-lipid particle
   phosphatidylethanolamine (1-16:0, 2-18:3) [endoplasmic reticulum membrane] => phosphatidylethanolamine (1-16:0, 2-18:3) [lipid particle]

1476. t_0750_reverse
   phosphatidylethanolamine (1-16:0, 2-18:3) [lipid particle] => phosphatidylethanolamine (1-16:0, 2-18:3) [endoplasmic reticulum membrane]

1477. phosphatidylethanolamine (1-16:0, 2-18:3) transport, ER membrane-mitochondrial membrane
   phosphatidylethanolamine (1-16:0, 2-18:3) [endoplasmic reticulum membrane] => phosphatidylethanolamine (1-16:0, 2-18:3) [mitochondrial membrane]

1478. t_0756_reverse
   phosphatidylethanolamine (1-16:0, 2-18:3) [mitochondrial membrane] => phosphatidylethanolamine (1-16:0, 2-18:3) [endoplasmic reticulum membrane]

1479. phosphatidylethanolamine (1-16:0, 2-18:3) transport, ER membrane-vacuolar membrane
   phosphatidylethanolamine (1-16:0, 2-18:3) [endoplasmic reticulum membrane] => phosphatidylethanolamine (1-16:0, 2-18:3) [vacuolar membrane]

1480. t_0762_reverse
   phosphatidylethanolamine (1-16:0, 2-18:3) [vacuolar membrane] => phosphatidylethanolamine (1-16:0, 2-18:3) [endoplasmic reticulum membrane]

1481. phosphatidylethanolamine (1-16:0, 2-18:3) [endoplasmic reticulum membrane] SLIME rxn
   phosphatidylethanolamine (1-16:0, 2-18:3) [endoplasmic reticulum membrane] => 0.27843 C18:3 chain [cytoplasm] + 0.71396 phosphatidylethanolamine backbone [cytoplasm] + 0.25642 C16:0 chain [cytoplasm]

1482. phosphatidylethanolamine (1-18:0, 2-18:2) transport, ER membrane-cell envelope
   phosphatidylethanolamine (1-18:0, 2-18:2) [endoplasmic reticulum membrane] => phosphatidylethanolamine (1-18:0, 2-18:2) [cell envelope]

1483. t_0746_reverse
   phosphatidylethanolamine (1-18:0, 2-18:2) [cell envelope] => phosphatidylethanolamine (1-18:0, 2-18:2) [endoplasmic reticulum membrane]

1484. phosphatidylethanolamine (1-18:0, 2-18:2) transport, ER membrane-lipid particle
   phosphatidylethanolamine (1-18:0, 2-18:2) [endoplasmic reticulum membrane] => phosphatidylethanolamine (1-18:0, 2-18:2) [lipid particle]

1485. t_0752_reverse
   phosphatidylethanolamine (1-18:0, 2-18:2) [lipid particle] => phosphatidylethanolamine (1-18:0, 2-18:2) [endoplasmic reticulum membrane]

1486. phosphatidylethanolamine (1-18:0, 2-18:2) transport, ER membrane-mitochondrial membrane
   phosphatidylethanolamine (1-18:0, 2-18:2) [endoplasmic reticulum membrane] => phosphatidylethanolamine (1-18:0, 2-18:2) [mitochondrial membrane]

1487. t_0758_reverse
   phosphatidylethanolamine (1-18:0, 2-18:2) [mitochondrial membrane] => phosphatidylethanolamine (1-18:0, 2-18:2) [endoplasmic reticulum membrane]

1488. phosphatidylethanolamine (1-18:0, 2-18:2) transport, ER membrane-vacuolar membrane
   phosphatidylethanolamine (1-18:0, 2-18:2) [endoplasmic reticulum membrane] => phosphatidylethanolamine (1-18:0, 2-18:2) [vacuolar membrane]

1489. t_0764_reverse
   phosphatidylethanolamine (1-18:0, 2-18:2) [vacuolar membrane] => phosphatidylethanolamine (1-18:0, 2-18:2) [endoplasmic reticulum membrane]

1490. phosphatidylethanolamine (1-18:0, 2-18:2) [endoplasmic reticulum membrane] SLIME rxn
   phosphatidylethanolamine (1-18:0, 2-18:2) [endoplasmic reticulum membrane] => 0.28044 C18:2 chain [cytoplasm] + 0.74403 phosphatidylethanolamine backbone [cytoplasm] + 0.28448 C18:0 chain [cytoplasm]

1491. phosphatidylethanolamine (1-18:0, 2-18:3) transport, ER membrane-cell envelope
   phosphatidylethanolamine (1-18:0, 2-18:3) [endoplasmic reticulum membrane] => phosphatidylethanolamine (1-18:0, 2-18:3) [cell envelope]

1492. t_0747_reverse
   phosphatidylethanolamine (1-18:0, 2-18:3) [cell envelope] => phosphatidylethanolamine (1-18:0, 2-18:3) [endoplasmic reticulum membrane]

1493. phosphatidylethanolamine (1-18:0, 2-18:3) transport, ER membrane-lipid particle
   phosphatidylethanolamine (1-18:0, 2-18:3) [endoplasmic reticulum membrane] => phosphatidylethanolamine (1-18:0, 2-18:3) [lipid particle]

1494. t_0753_reverse
   phosphatidylethanolamine (1-18:0, 2-18:3) [lipid particle] => phosphatidylethanolamine (1-18:0, 2-18:3) [endoplasmic reticulum membrane]

1495. phosphatidylethanolamine (1-18:0, 2-18:3) transport, ER membrane-mitochondrial membrane
   phosphatidylethanolamine (1-18:0, 2-18:3) [endoplasmic reticulum membrane] => phosphatidylethanolamine (1-18:0, 2-18:3) [mitochondrial membrane]

1496. t_0759_reverse
   phosphatidylethanolamine (1-18:0, 2-18:3) [mitochondrial membrane] => phosphatidylethanolamine (1-18:0, 2-18:3) [endoplasmic reticulum membrane]

1497. phosphatidylethanolamine (1-18:0, 2-18:3) transport, ER membrane-vacuolar membrane
   phosphatidylethanolamine (1-18:0, 2-18:3) [endoplasmic reticulum membrane] => phosphatidylethanolamine (1-18:0, 2-18:3) [vacuolar membrane]

1498. t_0765_reverse
   phosphatidylethanolamine (1-18:0, 2-18:3) [vacuolar membrane] => phosphatidylethanolamine (1-18:0, 2-18:3) [endoplasmic reticulum membrane]

1499. phosphatidylethanolamine (1-18:0, 2-18:3) [endoplasmic reticulum membrane] SLIME rxn
   phosphatidylethanolamine (1-18:0, 2-18:3) [endoplasmic reticulum membrane] => 0.27843 C18:3 chain [cytoplasm] + 0.74202 phosphatidylethanolamine backbone [cytoplasm] + 0.28448 C18:0 chain [cytoplasm]

1500. phosphatidyl-L-serine (1-16:0, 2-18:2) transport, ER membrane-cell envelope
   phosphatidyl-L-serine (1-16:0, 2-18:2) [endoplasmic reticulum membrane] => phosphatidyl-L-serine (1-16:0, 2-18:2) [cell envelope]

1501. t_0767_reverse
   phosphatidyl-L-serine (1-16:0, 2-18:2) [cell envelope] => phosphatidyl-L-serine (1-16:0, 2-18:2) [endoplasmic reticulum membrane]

1502. phosphatidyl-L-serine (1-16:0, 2-18:2) transport, ER membrane-mitochondrial membrane
   phosphatidyl-L-serine (1-16:0, 2-18:2) [endoplasmic reticulum membrane] => phosphatidyl-L-serine (1-16:0, 2-18:2) [mitochondrial membrane]

1503. t_0773_reverse
   phosphatidyl-L-serine (1-16:0, 2-18:2) [mitochondrial membrane] => phosphatidyl-L-serine (1-16:0, 2-18:2) [endoplasmic reticulum membrane]

1504. phosphatidyl-L-serine (1-16:0, 2-18:2) transport, ER membrane-vacuolar membrane
   phosphatidyl-L-serine (1-16:0, 2-18:2) [endoplasmic reticulum membrane] => phosphatidyl-L-serine (1-16:0, 2-18:2) [vacuolar membrane]

1505. t_0779_reverse
   phosphatidyl-L-serine (1-16:0, 2-18:2) [vacuolar membrane] => phosphatidyl-L-serine (1-16:0, 2-18:2) [endoplasmic reticulum membrane]

1506. phosphatidyl-L-serine (1-16:0, 2-18:2) [endoplasmic reticulum membrane] SLIME rxn
   phosphatidyl-L-serine (1-16:0, 2-18:2) [endoplasmic reticulum membrane] => 0.28044 C18:2 chain [cytoplasm] + 0.75998 phosphatidyl-L-serine backbone [endoplasmic reticulum membrane] + 0.25642 C16:0 chain [cytoplasm]

1507. phosphatidyl-L-serine (1-16:0, 2-18:3) transport, ER membrane-cell envelope
   phosphatidyl-L-serine (1-16:0, 2-18:3) [endoplasmic reticulum membrane] => phosphatidyl-L-serine (1-16:0, 2-18:3) [cell envelope]

1508. t_0768_reverse
   phosphatidyl-L-serine (1-16:0, 2-18:3) [cell envelope] => phosphatidyl-L-serine (1-16:0, 2-18:3) [endoplasmic reticulum membrane]

1509. phosphatidyl-L-serine (1-16:0, 2-18:3) transport, ER membrane-mitochondrial membrane
   phosphatidyl-L-serine (1-16:0, 2-18:3) [endoplasmic reticulum membrane] => phosphatidyl-L-serine (1-16:0, 2-18:3) [mitochondrial membrane]

1510. t_0774_reverse
   phosphatidyl-L-serine (1-16:0, 2-18:3) [mitochondrial membrane] => phosphatidyl-L-serine (1-16:0, 2-18:3) [endoplasmic reticulum membrane]

1511. phosphatidyl-L-serine (1-16:0, 2-18:3) transport, ER membrane-vacuolar membrane
   phosphatidyl-L-serine (1-16:0, 2-18:3) [endoplasmic reticulum membrane] => phosphatidyl-L-serine (1-16:0, 2-18:3) [vacuolar membrane]

1512. t_0780_reverse
   phosphatidyl-L-serine (1-16:0, 2-18:3) [vacuolar membrane] => phosphatidyl-L-serine (1-16:0, 2-18:3) [endoplasmic reticulum membrane]

1513. phosphatidyl-L-serine (1-16:0, 2-18:3) [endoplasmic reticulum membrane] SLIME rxn
   phosphatidyl-L-serine (1-16:0, 2-18:3) [endoplasmic reticulum membrane] => 0.27843 C18:3 chain [cytoplasm] + 0.75797 phosphatidyl-L-serine backbone [endoplasmic reticulum membrane] + 0.25642 C16:0 chain [cytoplasm]

1514. phosphatidyl-L-serine (1-18:0, 2-18:2) transport, ER membrane-cell envelope
   phosphatidyl-L-serine (1-18:0, 2-18:2) [endoplasmic reticulum membrane] => phosphatidyl-L-serine (1-18:0, 2-18:2) [cell envelope]

1515. t_0770_reverse
   phosphatidyl-L-serine (1-18:0, 2-18:2) [cell envelope] => phosphatidyl-L-serine (1-18:0, 2-18:2) [endoplasmic reticulum membrane]

1516. phosphatidyl-L-serine (1-18:0, 2-18:2) transport, ER membrane-mitochondrial membrane
   phosphatidyl-L-serine (1-18:0, 2-18:2) [endoplasmic reticulum membrane] => phosphatidyl-L-serine (1-18:0, 2-18:2) [mitochondrial membrane]

1517. t_0776_reverse
   phosphatidyl-L-serine (1-18:0, 2-18:2) [mitochondrial membrane] => phosphatidyl-L-serine (1-18:0, 2-18:2) [endoplasmic reticulum membrane]

1518. phosphatidyl-L-serine (1-18:0, 2-18:2) transport, ER membrane-vacuolar membrane
   phosphatidyl-L-serine (1-18:0, 2-18:2) [endoplasmic reticulum membrane] => phosphatidyl-L-serine (1-18:0, 2-18:2) [vacuolar membrane]

1519. t_0782_reverse
   phosphatidyl-L-serine (1-18:0, 2-18:2) [vacuolar membrane] => phosphatidyl-L-serine (1-18:0, 2-18:2) [endoplasmic reticulum membrane]

1520. phosphatidyl-L-serine (1-18:0, 2-18:2) [endoplasmic reticulum membrane] SLIME rxn
   phosphatidyl-L-serine (1-18:0, 2-18:2) [endoplasmic reticulum membrane] => 0.28044 C18:2 chain [cytoplasm] + 0.78804 phosphatidyl-L-serine backbone [endoplasmic reticulum membrane] + 0.28448 C18:0 chain [cytoplasm]

1521. phosphatidyl-L-serine (1-18:0, 2-18:3) transport, ER membrane-cell envelope
   phosphatidyl-L-serine (1-18:0, 2-18:3) [endoplasmic reticulum membrane] => phosphatidyl-L-serine (1-18:0, 2-18:3) [cell envelope]

1522. t_0771_reverse
   phosphatidyl-L-serine (1-18:0, 2-18:3) [cell envelope] => phosphatidyl-L-serine (1-18:0, 2-18:3) [endoplasmic reticulum membrane]

1523. phosphatidyl-L-serine (1-18:0, 2-18:3) transport, ER membrane-mitochondrial membrane
   phosphatidyl-L-serine (1-18:0, 2-18:3) [endoplasmic reticulum membrane] => phosphatidyl-L-serine (1-18:0, 2-18:3) [mitochondrial membrane]

1524. t_0777_reverse
   phosphatidyl-L-serine (1-18:0, 2-18:3) [mitochondrial membrane] => phosphatidyl-L-serine (1-18:0, 2-18:3) [endoplasmic reticulum membrane]

1525. phosphatidyl-L-serine (1-18:0, 2-18:3) transport, ER membrane-vacuolar membrane
   phosphatidyl-L-serine (1-18:0, 2-18:3) [endoplasmic reticulum membrane] => phosphatidyl-L-serine (1-18:0, 2-18:3) [vacuolar membrane]

1526. t_0783_reverse
   phosphatidyl-L-serine (1-18:0, 2-18:3) [vacuolar membrane] => phosphatidyl-L-serine (1-18:0, 2-18:3) [endoplasmic reticulum membrane]

1527. phosphatidyl-L-serine (1-18:0, 2-18:3) [endoplasmic reticulum membrane] SLIME rxn
   phosphatidyl-L-serine (1-18:0, 2-18:3) [endoplasmic reticulum membrane] => 0.27843 C18:3 chain [cytoplasm] + 0.78603 phosphatidyl-L-serine backbone [endoplasmic reticulum membrane] + 0.28448 C18:0 chain [cytoplasm]

1528. TAG (1-16:0, 2-18:2, 3-16:0) transport, ER membrane-lipid particle
   triglyceride (1-16:0, 2-18:2, 3-16:0) [endoplasmic reticulum membrane] => triglyceride (1-16:0, 2-18:2, 3-16:0) [lipid particle]

1529. t_0787_reverse
   triglyceride (1-16:0, 2-18:2, 3-16:0) [lipid particle] => triglyceride (1-16:0, 2-18:2, 3-16:0) [endoplasmic reticulum membrane]

1530. triglyceride (1-16:0, 2-18:2, 3-16:0) [endoplasmic reticulum membrane] SLIME rxn
   triglyceride (1-16:0, 2-18:2, 3-16:0) [endoplasmic reticulum membrane] => 0.28044 C18:2 chain [cytoplasm] + 0.83133 triglyceride backbone [cytoplasm] + 0.51284 C16:0 chain [cytoplasm]

1531. TAG (1-16:0, 2-18:2, 3-18:0) transport, ER membrane-lipid particle
   triglyceride (1-16:0, 2-18:2, 3-18:0) [endoplasmic reticulum membrane] => triglyceride (1-16:0, 2-18:2, 3-18:0) [lipid particle]

1532. t_0788_reverse
   triglyceride (1-16:0, 2-18:2, 3-18:0) [lipid particle] => triglyceride (1-16:0, 2-18:2, 3-18:0) [endoplasmic reticulum membrane]

1533. triglyceride (1-16:0, 2-18:2, 3-18:0) [endoplasmic reticulum membrane] SLIME rxn
   triglyceride (1-16:0, 2-18:2, 3-18:0) [endoplasmic reticulum membrane] => 0.28044 C18:2 chain [cytoplasm] + 0.85939 triglyceride backbone [cytoplasm] + 0.25642 C16:0 chain [cytoplasm] + 0.28448 C18:0 chain [cytoplasm]

1534. TAG (1-16:0, 2-18:2, 3-18:1) transport, ER membrane-lipid particle
   triglyceride (1-16:0, 2-18:2, 3-18:1) [endoplasmic reticulum membrane] => triglyceride (1-16:0, 2-18:2, 3-18:1) [lipid particle]

1535. t_0789_reverse
   triglyceride (1-16:0, 2-18:2, 3-18:1) [lipid particle] => triglyceride (1-16:0, 2-18:2, 3-18:1) [endoplasmic reticulum membrane]

1536. triglyceride (1-16:0, 2-18:2, 3-18:1) [endoplasmic reticulum membrane] SLIME rxn
   triglyceride (1-16:0, 2-18:2, 3-18:1) [endoplasmic reticulum membrane] => 0.28044 C18:2 chain [cytoplasm] + 0.85737 triglyceride backbone [cytoplasm] + 0.25642 C16:0 chain [cytoplasm] + 0.28246 C18:1 chain [cytoplasm]

1537. TAG (1-16:0, 2-18:3, 3-16:0) transport, ER membrane-lipid particle
   triglyceride (1-16:0, 2-18:3, 3-16:0) [endoplasmic reticulum membrane] => triglyceride (1-16:0, 2-18:3, 3-16:0) [lipid particle]

1538. t_0790_reverse
   triglyceride (1-16:0, 2-18:3, 3-16:0) [lipid particle] => triglyceride (1-16:0, 2-18:3, 3-16:0) [endoplasmic reticulum membrane]

1539. triglyceride (1-16:0, 2-18:3, 3-16:0) [endoplasmic reticulum membrane] SLIME rxn
   triglyceride (1-16:0, 2-18:3, 3-16:0) [endoplasmic reticulum membrane] => 0.27843 C18:3 chain [cytoplasm] + 0.82932 triglyceride backbone [cytoplasm] + 0.51284 C16:0 chain [cytoplasm]

1540. TAG (1-16:0, 2-18:3, 3-18:0) transport, ER membrane-lipid particle
   triglyceride (1-16:0, 2-18:3, 3-18:0) [endoplasmic reticulum membrane] => triglyceride (1-16:0, 2-18:3, 3-18:0) [lipid particle]

1541. t_0791_reverse
   triglyceride (1-16:0, 2-18:3, 3-18:0) [lipid particle] => triglyceride (1-16:0, 2-18:3, 3-18:0) [endoplasmic reticulum membrane]

1542. triglyceride (1-16:0, 2-18:3, 3-18:0) [endoplasmic reticulum membrane] SLIME rxn
   triglyceride (1-16:0, 2-18:3, 3-18:0) [endoplasmic reticulum membrane] => 0.27843 C18:3 chain [cytoplasm] + 0.85738 triglyceride backbone [cytoplasm] + 0.25642 C16:0 chain [cytoplasm] + 0.28448 C18:0 chain [cytoplasm]

1543. TAG (1-16:0, 2-18:3, 3-18:1) transport, ER membrane-lipid particle
   triglyceride (1-16:0, 2-18:3, 3-18:1) [endoplasmic reticulum membrane] => triglyceride (1-16:0, 2-18:3, 3-18:1) [lipid particle]

1544. t_0792_reverse
   triglyceride (1-16:0, 2-18:3, 3-18:1) [lipid particle] => triglyceride (1-16:0, 2-18:3, 3-18:1) [endoplasmic reticulum membrane]

1545. triglyceride (1-16:0, 2-18:3, 3-18:1) [endoplasmic reticulum membrane] SLIME rxn
   triglyceride (1-16:0, 2-18:3, 3-18:1) [endoplasmic reticulum membrane] => 0.27843 C18:3 chain [cytoplasm] + 0.85536 triglyceride backbone [cytoplasm] + 0.25642 C16:0 chain [cytoplasm] + 0.28246 C18:1 chain [cytoplasm]

1546. TAG (1-18:0, 2-18:2, 3-16:0) transport, ER membrane-lipid particle
   triglyceride (1-18:0, 2-18:2, 3-16:0) [endoplasmic reticulum membrane] => triglyceride (1-18:0, 2-18:2, 3-16:0) [lipid particle]

1547. t_0796_reverse
   triglyceride (1-18:0, 2-18:2, 3-16:0) [lipid particle] => triglyceride (1-18:0, 2-18:2, 3-16:0) [endoplasmic reticulum membrane]

1548. triglyceride (1-18:0, 2-18:2, 3-16:0) [endoplasmic reticulum membrane] SLIME rxn
   triglyceride (1-18:0, 2-18:2, 3-16:0) [endoplasmic reticulum membrane] => 0.28044 C18:2 chain [cytoplasm] + 0.85939 triglyceride backbone [cytoplasm] + 0.25642 C16:0 chain [cytoplasm] + 0.28448 C18:0 chain [cytoplasm]

1549. TAG (1-18:0, 2-18:2, 3-18:0) transport, ER membrane-lipid particle
   triglyceride (1-18:0, 2-18:2, 3-18:0) [endoplasmic reticulum membrane] => triglyceride (1-18:0, 2-18:2, 3-18:0) [lipid particle]

1550. t_0797_reverse
   triglyceride (1-18:0, 2-18:2, 3-18:0) [lipid particle] => triglyceride (1-18:0, 2-18:2, 3-18:0) [endoplasmic reticulum membrane]

1551. triglyceride (1-18:0, 2-18:2, 3-18:0) [endoplasmic reticulum membrane] SLIME rxn
   triglyceride (1-18:0, 2-18:2, 3-18:0) [endoplasmic reticulum membrane] => 0.28044 C18:2 chain [cytoplasm] + 0.88745 triglyceride backbone [cytoplasm] + 0.56896 C18:0 chain [cytoplasm]

1552. TAG (1-18:0, 2-18:2, 3-18:1) transport, ER membrane-lipid particle
   triglyceride (1-18:0, 2-18:2, 3-18:1) [endoplasmic reticulum membrane] => triglyceride (1-18:0, 2-18:2, 3-18:1) [lipid particle]

1553. t_0798_reverse
   triglyceride (1-18:0, 2-18:2, 3-18:1) [lipid particle] => triglyceride (1-18:0, 2-18:2, 3-18:1) [endoplasmic reticulum membrane]

1554. triglyceride (1-18:0, 2-18:2, 3-18:1) [endoplasmic reticulum membrane] SLIME rxn
   triglyceride (1-18:0, 2-18:2, 3-18:1) [endoplasmic reticulum membrane] => 0.28044 C18:2 chain [cytoplasm] + 0.88543 triglyceride backbone [cytoplasm] + 0.28448 C18:0 chain [cytoplasm] + 0.28246 C18:1 chain [cytoplasm]

1555. TAG (1-18:0, 2-18:3, 3-16:0) transport, ER membrane-lipid particle
   triglyceride (1-18:0, 2-18:3, 3-16:0) [endoplasmic reticulum membrane] => triglyceride (1-18:0, 2-18:3, 3-16:0) [lipid particle]

1556. t_0799_reverse
   triglyceride (1-18:0, 2-18:3, 3-16:0) [lipid particle] => triglyceride (1-18:0, 2-18:3, 3-16:0) [endoplasmic reticulum membrane]

1557. triglyceride (1-18:0, 2-18:3, 3-16:0) [endoplasmic reticulum membrane] SLIME rxn
   triglyceride (1-18:0, 2-18:3, 3-16:0) [endoplasmic reticulum membrane] => 0.27843 C18:3 chain [cytoplasm] + 0.85738 triglyceride backbone [cytoplasm] + 0.25642 C16:0 chain [cytoplasm] + 0.28448 C18:0 chain [cytoplasm]

1558. TAG (1-18:0, 2-18:3, 3-18:0) transport, ER membrane-lipid particle
   triglyceride (1-18:0, 2-18:3, 3-18:0) [endoplasmic reticulum membrane] => triglyceride (1-18:0, 2-18:3, 3-18:0) [lipid particle]

1559. t_0800_reverse
   triglyceride (1-18:0, 2-18:3, 3-18:0) [lipid particle] => triglyceride (1-18:0, 2-18:3, 3-18:0) [endoplasmic reticulum membrane]

1560. triglyceride (1-18:0, 2-18:3, 3-18:0) [endoplasmic reticulum membrane] SLIME rxn
   triglyceride (1-18:0, 2-18:3, 3-18:0) [endoplasmic reticulum membrane] => 0.27843 C18:3 chain [cytoplasm] + 0.88544 triglyceride backbone [cytoplasm] + 0.56896 C18:0 chain [cytoplasm]

1561. TAG (1-18:0, 2-18:3, 3-18:1) transport, ER membrane-lipid particle
   triglyceride (1-18:0, 2-18:3, 3-18:1) [endoplasmic reticulum membrane] => triglyceride (1-18:0, 2-18:3, 3-18:1) [lipid particle]

1562. t_0801_reverse
   triglyceride (1-18:0, 2-18:3, 3-18:1) [lipid particle] => triglyceride (1-18:0, 2-18:3, 3-18:1) [endoplasmic reticulum membrane]

1563. triglyceride (1-18:0, 2-18:3, 3-18:1) [endoplasmic reticulum membrane] SLIME rxn
   triglyceride (1-18:0, 2-18:3, 3-18:1) [endoplasmic reticulum membrane] => 0.27843 C18:3 chain [cytoplasm] + 0.88342 triglyceride backbone [cytoplasm] + 0.28448 C18:0 chain [cytoplasm] + 0.28246 C18:1 chain [cytoplasm]

1564. 1-acyl-sn-glycerol 3-phosphate (16:0) transport, ER membrane-vacuolar membrane
   1-acyl-sn-glycerol 3-phosphate (16:0) [endoplasmic reticulum membrane] => 1-acyl-sn-glycerol 3-phosphate (16:0) [vacuolar membrane]

1565. t_0802_reverse
   1-acyl-sn-glycerol 3-phosphate (16:0) [vacuolar membrane] => 1-acyl-sn-glycerol 3-phosphate (16:0) [endoplasmic reticulum membrane]

1566. 1-acyl-sn-glycerol 3-phosphate (18:0) transport, ER membrane-vacuolar membrane
   1-acyl-sn-glycerol 3-phosphate (18:0) [endoplasmic reticulum membrane] => 1-acyl-sn-glycerol 3-phosphate (18:0) [vacuolar membrane]

1567. t_0803_reverse
   1-acyl-sn-glycerol 3-phosphate (18:0) [vacuolar membrane] => 1-acyl-sn-glycerol 3-phosphate (18:0) [endoplasmic reticulum membrane]

Subsystem: Transport